One subsystem of Path2Models BMID000000141613, a genome-scale metabolic model of Thermoanaerobacter wiegelii Rt8.B1: 1 reaction and 1 gene.
The model assigns no subsystems; reactions are grouped by the KEGG pathway of their KEGG reaction, so a group may be only a fragment of its pathway. Arrows are two-way because the pipeline did not curate directions.

1. delta2-isopentenyl-diphosphate:tRNA isopentenyltransferase, EC 2.5.1.75, 2.5.1.8
   Dimethylallyl diphosphate + polynucleotide ⇌ diphosphate(3-) + tRNA containing 6-isopentenyladenosine  (intracellular)
   Genes: Thewi_1315

Subsystem: Zeatin biosynthesis